Phenylobacterium-zucineum (paromita98/RECONSTRUCTION-OF-GENOME-SCALE-METABOLIC-MODEL): succinate to cytochrome c oxidase via plastocyanin
Organism: Phenylobacterium zucineum
7 reactions and 8 genes.

1. Ferrocytochrome-c:oxygen oxidoreductase (rxn00058_c0), EC 1.9.3.1
   4 H+ + O2 + 4 Cytochrome c2+ => 2 H2O + 4 Cytochrome c3+  (cytosol)
   Genes: (NC_011144_1_1788889_1787174 or NC_011144_1_3227132_3225627 or NC_011144_1_3605459_3607045 or NC_011144_1_574424_576052) and NC_011144_1_3224630_3223782 and NC_011144_1_573396_574208

2. fumarate reductase (rxn08527_c0), EC 1.3.5.1
   Fumarate + Menaquinol 8 => Succinate + Menaquinone 8  (cytosol)
   Genes: NC_011144_1_209080_210864 or NC_011144_1_210980_211666

3. fumarate reductase complex (i.e. FRD, involved in anaerobic respiration, repressed in aerobic respiration) (rxn09272_c0), EC 1.3.5.1
   Succinate + Ubiquinone-8 => Fumarate + Ubiquinol-8  (cytosol)
   Genes: NC_011144_1_209080_210864 or NC_011144_1_210980_211666

4. fumarate reductase (rxn08528_c0), EC 1.3.5.1
   Fumarate + 2-Demethylmenaquinol 8 => Succinate + 2-Demethylmenaquinone 8  (cytosol)
   Genes: NC_011144_1_209080_210864 or NC_011144_1_210980_211666

5. Succinic dehydrogenase (rxn09417_c0), EC 1.3.5.1
   Succinate + Ubiquinone-6 => Fumarate + Ubiquinol-6  (cytosol)
   Genes: NC_011144_1_209080_210864 or NC_011144_1_210980_211666

6. succinate dehydrogenase (menaquinol 7:0 proton) (rxn13706_c0), EC 1.3.5.1
   Fumarate [cytosol] + mql7 [extracellular space] <=> Succinate [cytosol] + Menaquinone 7 [extracellular space]
   Genes: NC_011144_1_209080_210864 or NC_011144_1_210980_211666

7. succinate dehydrogenase (methylmenaquinol 7: 0proton) (rxn13707_c0), EC 1.3.5.1
   Fumarate [cytosol] + methymenaquinol 7 [extracellular space] => Succinate [cytosol] + methylmenaquinone 7 [extracellular space]
   Genes: NC_011144_1_209080_210864 or NC_011144_1_210980_211666